Cardiolipin Biosynthesis CL(22:5(4Z,7Z,10Z,13Z,16Z)/20:4(5Z,8Z,11Z,14Z)/22:5(7Z,10Z,13Z,16Z,19Z)/18:1(9Z)) (SMP0095433, PW096454)

Organism: Rattus norvegicus
Category: Metabolic

Summary:
Cardiolipin (CL) is an important component of the inner mitochondrial membrane where it constitutes about 20% of the total lipid composition. It is essential for the optimal function of numerous enzymes that are involved in mitochondrial energy metabolism (Wikipedia). Cardiolipin biosynthesis occurs mainly in the mitochondria, but there also exists an alternative synthesis route for CDP-diacylglycerol that takes place in the endoplasmic reticulum. This second route may supplement this pathway. All membrane-localized enzymes are coloured dark green in the image. First, dihydroxyacetone phosphate (or glycerone phosphate) from glycolysis is used by the cytosolic enzyme glycerol-3-phosphate dehydrogenase [NAD(+)] to synthesize sn-glycerol 3-phosphate. Second, the mitochondrial outer membrane enzyme glycerol-3-phosphate acyltransferase esterifies an acyl-group to the sn-1 position of sn-glycerol 3-phosphate to form 1-acyl-sn-glycerol 3-phosphate (lysophosphatidic acid or LPA). Third, the enzyme 1-acyl-sn-glycerol-3-phosphate acyltransferase converts LPA into phosphatidic acid (PA or 1,2-diacyl-sn-glycerol 3-phosphate) by esterifying an acyl-group to the sn-2 position of the glycerol backbone. PA is then transferred to the inner mitochondrial membrane to continue cardiolipin synthesis. Fourth, magnesium-dependent phosphatidate cytidylyltransferase catalyzes the conversion of PA into CDP-diacylglycerol. Fifth, CDP-diacylglycerol--glycerol-3-phosphate 3-phosphatidyltransferase synthesizes phosphatidylglycerophosphate (PGP). Sixth, phosphatidylglycerophosphatase and protein-tyrosine phosphatase dephosphorylates PGP to form phosphatidylglycerol (PG). Last, cardiolipin synthase catalyzes the synthesis of cardiolipin by transferring a phosphatidyl group from a second CDP-diacylglycerol to PG. It requires a divalent metal cation cofactor.

Reactions:
1. NADH + Dihydroxyacetone phosphate + Hydrogen Ion => NAD + Glycerol 3-phosphate; catalysed by Glycerol-3-phosphate dehydrogenase [NAD(+)], cytoplasmic (Gpd1l)
2. Osbondoyl-CoA + Glycerol 3-phosphate => Coenzyme A + LPA(22:5(4Z,7Z,10Z,13Z,16Z)/0:0); catalysed by Glycerol-3-phosphate acyltransferase 2, mitochondrial (Gpat2)
3. Arachidonyl-CoA + LPA(22:5(4Z,7Z,10Z,13Z,16Z)/0:0) => Coenzyme A + PA(22:5(4Z,7Z,10Z,13Z,16Z)/20:4(5Z,8Z,11Z,14Z)); catalysed by 1-acylglycerol-3-phosphate O-acyltransferase 1
4. Transport: PA(22:5(4Z,7Z,10Z,13Z,16Z)/20:4(5Z,8Z,11Z,14Z)) [Mitochondrial Outer Membrane] => PA(22:5(4Z,7Z,10Z,13Z,16Z)/20:4(5Z,8Z,11Z,14Z)) [Mitochondrial Inner Membrane]
5. Cytidine triphosphate + PA(22:5(4Z,7Z,10Z,13Z,16Z)/20:4(5Z,8Z,11Z,14Z)) => CDP-DG(22:5(4Z,7Z,10Z,13Z,16Z)/20:4(5Z,8Z,11Z,14Z)) + Pyrophosphate; catalysed by Phosphatidate cytidylyltransferase (Cds2); EC 2.7.7.41
6. CDP-DG(22:5(4Z,7Z,10Z,13Z,16Z)/20:4(5Z,8Z,11Z,14Z)) + Glycerol 3-phosphate => Cytidine monophosphate + PGP(22:5(4Z,7Z,10Z,13Z,16Z)/20:4(5Z,8Z,11Z,14Z)); catalysed by CDP-diacylglycerol--glycerol-3-phosphate 3-phosphatidyltransferase (Pgs1); EC 2.7.8.5
7. Water + PGP(22:5(4Z,7Z,10Z,13Z,16Z)/20:4(5Z,8Z,11Z,14Z)) => PG(22:5(4Z,7Z,10Z,13Z,16Z)/20:4(5Z,8Z,11Z,14Z)) + Phosphate; catalysed by Phosphatidylglycerophosphatase and protein-tyrosine phosphatase 1 (Ptpmt1)
8. CDP-DG(22:5(7Z,10Z,13Z,16Z,19Z)/18:1(9Z)) + PG(22:5(4Z,7Z,10Z,13Z,16Z)/20:4(5Z,8Z,11Z,14Z)) => Cytidine monophosphate + CL(22:5(4Z,7Z,10Z,13Z,16Z)/20:4(5Z,8Z,11Z,14Z)/22:5(7Z,10Z,13Z,16Z,19Z)/18:1(9Z)); catalysed by Cardiolipin synthase (CMP-forming) (Crls1)

Linked pathways:
Glycolysis via Dihydroxyacetone phosphate

Proteins:
Phosphatidate cytidylyltransferase (Cds2, G3V8W2); Phosphatidylglycerophosphatase and protein-tyrosine phosphatase 1 (Ptpmt1, G3V7B6); CDP-diacylglycerol--glycerol-3-phosphate 3-phosphatidyltransferase (Pgs1, D4A5W8); Cardiolipin synthase (CMP-forming) (Crls1, Q5U2V5); Glycerol-3-phosphate dehydrogenase [NAD(+)] (Gpd1l, D3ZAP9); Glycerol-3-phosphate acyltransferase 2, mitochondrial (Gpat2, D3ZI76); 1-acylglycerol-3-phosphate O-acyltransferase 1

Metabolites:
Arachidonyl-CoA; CDP-DG(22:5(4Z,7Z,10Z,13Z,16Z)/20:4(5Z,8Z,11Z,14Z)); CDP-DG(22:5(7Z,10Z,13Z,16Z,19Z)/18:1(9Z)); CL(22:5(4Z,7Z,10Z,13Z,16Z)/20:4(5Z,8Z,11Z,14Z)/22:5(7Z,10Z,13Z,16Z,19Z)/18:1(9Z)); Coenzyme A; Cytidine monophosphate; Cytidine triphosphate; Dihydroxyacetone phosphate; Glycerol 3-phosphate; Hydrogen Ion; LPA(22:5(4Z,7Z,10Z,13Z,16Z)/0:0); NAD; NADH; Osbondoyl-CoA; PA(22:5(4Z,7Z,10Z,13Z,16Z)/20:4(5Z,8Z,11Z,14Z)); PG(22:5(4Z,7Z,10Z,13Z,16Z)/20:4(5Z,8Z,11Z,14Z)); PGP(22:5(4Z,7Z,10Z,13Z,16Z)/20:4(5Z,8Z,11Z,14Z)); Phosphate; Pyrophosphate; Water